A KEGG organism pathway
Organism: Serratia sp. UGAL515B_01 (Prokaryotes > Bacteria > Enterobacteria > Serratia)
Derived from the reference map by orthology, which does not show that the pathway is active here.
Only part of this genome's gene assignments is listed here.

Reactions
- dTDP-glucose => dTDP-4-oxo-6-deoxy-D-glucose. dTDP-glucose <=> dTDP-4-oxo-6-deoxy-D-glucose + H2O (R06513, EC 4.2.1.46). Catalysed by dTDP-glucose 4,6-dehydratase: rffG (OK023_18360).
- D-Glucose 1-phosphate <=> D-Glucose 6-phosphate (R08639, EC 5.4.2.2). Catalysed by phosphoglucomutase: pgm (OK023_12545).
- 1D-myo-Inositol 3-phosphate => myo-Inositol. 1D-myo-Inositol 3-phosphate + H2O <=> myo-Inositol + Orthophosphate (R01187, EC 3.1.3.25). Catalysed by myo-inositol-1(or 4)-monophosphatase: suhB (OK023_11460).
- D-Glucose => D-Glucose 6-phosphate. ATP + D-Glucose <=> ADP + D-Glucose 6-phosphate (R00299, EC 2.7.1.2). Catalysed by glucokinase: glk (OK023_10605).

This pathway is Streptomycin biosynthesis - Serratia sp. UGAL515B_01.
KEGG pathway seru00521
Class: Metabolism > Biosynthesis of other secondary metabolites
